Nucleotide salvage pathway in Carnobacterium maltaromaticum
Subsystem of Carnobacterium_maltaromaticum_A40_bc84_testmultiplegenomes (TheMEMOLab/SalmonMicrobialGenomeAtlas_SMGA), a genome-scale metabolic model of Carnobacterium maltaromaticum. It holds 4 reactions and 7 genes.

- Adenine + 5-Phospho-alpha-D-ribose 1-diphosphate -> AMP + Diphosphate in the cytosol. Adenine Phosphoribosyltransferase (EC 2.4.2.7, 2.4.2.8), encoded by Carnobacterium_maltaromaticum_A40_bc84__testmultiplegenomes.RAST.CDS.2228.
- Guanine + 5-Phospho-alpha-D-ribose 1-diphosphate -> GMP + Diphosphate in the cytosol. Guanine Phosphoribosyltransferase (EC 2.4.2.22, 2.4.2.7, 2.4.2.8), encoded by Carnobacterium_maltaromaticum_A40_bc84__testmultiplegenomes.RAST.CDS.566 or Carnobacterium_maltaromaticum_A40_bc84__testmultiplegenomes.RAST.CDS.70 or Carnobacterium_maltaromaticum_A40_bc84__testmultiplegenomes.RAST.CDS.567.
- Hypoxanthine + 5-Phospho-alpha-D-ribose 1-diphosphate -> IMP + Diphosphate in the cytosol. Hypoxanthine Phosphoribosyltransferase (Hypoxanthine) (EC 2.4.2.8), encoded by Carnobacterium_maltaromaticum_A40_bc84__testmultiplegenomes.RAST.CDS.70 or Carnobacterium_maltaromaticum_A40_bc84__testmultiplegenomes.RAST.CDS.566 or Carnobacterium_maltaromaticum_A40_bc84__testmultiplegenomes.RAST.CDS.567.
- 5-Phospho-alpha-D-ribose 1-diphosphate + uracil -> Diphosphate + UMP in the cytosol. uracil phosphoribosyltransferase (EC 2.4.2.9), encoded by Carnobacterium_maltaromaticum_A40_bc84__testmultiplegenomes.RAST.CDS.937 and (Carnobacterium_maltaromaticum_A40_bc84__testmultiplegenomes.RAST.CDS.1963 or Carnobacterium_maltaromaticum_A40_bc84__testmultiplegenomes.RAST.CDS.1964).

Genes: Carnobacterium_maltaromaticum_A40_bc84__testmultiplegenomes.RAST.CDS.2228, Carnobacterium_maltaromaticum_A40_bc84__testmultiplegenomes.RAST.CDS.566, Carnobacterium_maltaromaticum_A40_bc84__testmultiplegenomes.RAST.CDS.70, Carnobacterium_maltaromaticum_A40_bc84__testmultiplegenomes.RAST.CDS.567, Carnobacterium_maltaromaticum_A40_bc84__testmultiplegenomes.RAST.CDS.937, Carnobacterium_maltaromaticum_A40_bc84__testmultiplegenomes.RAST.CDS.1963, Carnobacterium_maltaromaticum_A40_bc84__testmultiplegenomes.RAST.CDS.1964